Cardiolipin Biosynthesis CL(18:1(11Z)/22:5(4Z,7Z,10Z,13Z,16Z)/22:6(4Z,7Z,10Z,13Z,16Z,19Z)/18:1(11Z)) (SMP0094270, PW095291)

Organism: Rattus norvegicus
Category: Metabolite Pathway / Metabolic

Summary
Cardiolipin (CL) is an important component of the inner mitochondrial membrane where it constitutes about 20% of the total lipid composition. It is essential for the optimal function of numerous enzymes that are involved in mitochondrial energy metabolism (Wikipedia). Cardiolipin biosynthesis occurs mainly in the mitochondria, but there also exists an alternative synthesis route for CDP-diacylglycerol that takes place in the endoplasmic reticulum. This second route may supplement this pathway. All membrane-localized enzymes are coloured dark green in the image. First, dihydroxyacetone phosphate (or glycerone phosphate) from glycolysis is used by the cytosolic enzyme glycerol-3-phosphate dehydrogenase [NAD(+)] to synthesize sn-glycerol 3-phosphate. Second, the mitochondrial outer membrane enzyme glycerol-3-phosphate acyltransferase esterifies an acyl-group to the sn-1 position of sn-glycerol 3-phosphate to form 1-acyl-sn-glycerol 3-phosphate (lysophosphatidic acid or LPA). Third, the enzyme 1-acyl-sn-glycerol-3-phosphate acyltransferase converts LPA into phosphatidic acid (PA or 1,2-diacyl-sn-glycerol 3-phosphate) by esterifying an acyl-group to the sn-2 position of the glycerol backbone. PA is then transferred to the inner mitochondrial membrane to continue cardiolipin synthesis. Fourth, magnesium-dependent phosphatidate cytidylyltransferase catalyzes the conversion of PA into CDP-diacylglycerol. Fifth, CDP-diacylglycerol--glycerol-3-phosphate 3-phosphatidyltransferase synthesizes phosphatidylglycerophosphate (PGP). Sixth, phosphatidylglycerophosphatase and protein-tyrosine phosphatase dephosphorylates PGP to form phosphatidylglycerol (PG). Last, cardiolipin synthase catalyzes the synthesis of cardiolipin by transferring a phosphatidyl group from a second CDP-diacylglycerol to PG. It requires a divalent metal cation cofactor.

Reactions and transport
1. NADH + Dihydroxyacetone phosphate + Hydrogen Ion => NAD + Glycerol 3-phosphate; catalyst: Glycerol-3-phosphate dehydrogenase [NAD(+)], cytoplasmic (Gpd1l)
2. Glycerol 3-phosphate + cis-Vaccenoyl-CoA => Coenzyme A + LPA(18:1(11Z)/0:0); catalyst: Glycerol-3-phosphate acyltransferase 2, mitochondrial (Gpat2)
3. Osbondoyl-CoA + LPA(18:1(11Z)/0:0) => Coenzyme A + PA(18:1(11Z)/22:5(4Z,7Z,10Z,13Z,16Z)); catalyst: 1-acylglycerol-3-phosphate O-acyltransferase 1
4. Transport: PA(18:1(11Z)/22:5(4Z,7Z,10Z,13Z,16Z)) [Mitochondrial Outer Membrane] => PA(18:1(11Z)/22:5(4Z,7Z,10Z,13Z,16Z)) [Mitochondrial Inner Membrane]
5. Cytidine triphosphate + PA(18:1(11Z)/22:5(4Z,7Z,10Z,13Z,16Z)) => CDP-DG(18:1(11Z)/22:5(4Z,7Z,10Z,13Z,16Z)) + Pyrophosphate; catalyst: Phosphatidate cytidylyltransferase (Cds2); EC 2.7.7.41
6. CDP-DG(18:1(11Z)/22:5(4Z,7Z,10Z,13Z,16Z)) + Glycerol 3-phosphate => Cytidine monophosphate + PGP(18:1(11Z)/22:5(4Z,7Z,10Z,13Z,16Z)); catalyst: CDP-diacylglycerol--glycerol-3-phosphate 3-phosphatidyltransferase (Pgs1); EC 2.7.8.5
7. Water + PGP(18:1(11Z)/22:5(4Z,7Z,10Z,13Z,16Z)) => PG(18:1(11Z)/22:5(4Z,7Z,10Z,13Z,16Z)) + Phosphate; catalyst: Phosphatidylglycerophosphatase and protein-tyrosine phosphatase 1 (Ptpmt1)
8. PG(18:1(11Z)/22:5(4Z,7Z,10Z,13Z,16Z)) + CDP-DG(22:6(4Z,7Z,10Z,13Z,16Z,19Z)/18:1(11Z)) => Cytidine monophosphate + CL(18:1(11Z)/22:5(4Z,7Z,10Z,13Z,16Z)/22:6(4Z,7Z,10Z,13Z,16Z,19Z)/18:1(11Z)); catalyst: Cardiolipin synthase (CMP-forming) (Crls1)

Linked pathways
Glycolysis via Dihydroxyacetone phosphate

Proteins
Phosphatidate cytidylyltransferase (Cds2, G3V8W2); Phosphatidylglycerophosphatase and protein-tyrosine phosphatase 1 (Ptpmt1, G3V7B6); CDP-diacylglycerol--glycerol-3-phosphate 3-phosphatidyltransferase (Pgs1, D4A5W8); Cardiolipin synthase (CMP-forming) (Crls1, Q5U2V5); Glycerol-3-phosphate dehydrogenase [NAD(+)] (Gpd1l, D3ZAP9); Glycerol-3-phosphate acyltransferase 2, mitochondrial (Gpat2, D3ZI76); 1-acylglycerol-3-phosphate O-acyltransferase 1

Metabolites
CDP-DG(18:1(11Z)/22:5(4Z,7Z,10Z,13Z,16Z)); CDP-DG(22:6(4Z,7Z,10Z,13Z,16Z,19Z)/18:1(11Z)); CL(18:1(11Z)/22:5(4Z,7Z,10Z,13Z,16Z)/22:6(4Z,7Z,10Z,13Z,16Z,19Z)/18:1(11Z)); Coenzyme A; Cytidine monophosphate; Cytidine triphosphate; Dihydroxyacetone phosphate; Glycerol 3-phosphate; Hydrogen Ion; LPA(18:1(11Z)/0:0); NAD; NADH; Osbondoyl-CoA; PA(18:1(11Z)/22:5(4Z,7Z,10Z,13Z,16Z)); PG(18:1(11Z)/22:5(4Z,7Z,10Z,13Z,16Z)); PGP(18:1(11Z)/22:5(4Z,7Z,10Z,13Z,16Z)); Phosphate; Pyrophosphate; Water; cis-Vaccenoyl-CoA

References
PMID 15057822, PMID 22673903, PMID 15489334, PMID 15632090